AGORA2 Salmonella enterica subsp enterica serovar Gallinarum str 9: Glyoxylate and dicarboxylate metabolism
Organism: Salmonella enterica subsp enterica serovar Gallinarum str 9
11 reactions and 22 genes.

1. formamidase, EC 3.5.1.49
   Formamide + Water -> Formate + Ammonium  (cytosol)

2. Formate Dehydrogenase, EC 1.2.1.2
   Formate + Nicotinamide adenine dinucleotide -> Carbon dioxide + Nicotinamide adenine dinucleotide - reduced  (cytosol)
   Genes: SG9_RS14510 or (SG9_RS05565 or SG9_RS05570) or SG9_RS14505 or (SG9_RS06585 or SG9_RS06580) or SG9_RS22865 or SG9_RS22860 or SG9_RS22855
   Rhea 15988; KEGG R00519; MetaNetX MNXR99475

3. Glyoxylate synthase, reversible, EC 2.3.3.9
   Coenzyme A + proton + L-malate <-> Acetyl-CoA + glyoxylate + Water  (cytosol)
   Genes: 909947.3.4335_44.peg
   MetaNetX MNXR3388

4. glyoxalate carboligase, EC 4.1.1.47
   2 glyoxylate + proton -> 2-Hydroxy-3-oxopropanoate + Carbon dioxide  (cytosol)
   Genes: SG9_RS09840
   MetaNetX MNXR2736

5. hydroxypyruvate isomerase, EC 5.3.1.22
   3-hydroxypyruvate <-> 2-Hydroxy-3-oxopropanoate  (cytosol)
   Genes: SG9_RS09845 or SG9_RS20155
   MetaNetX MNXR3014

6. tartronate semialdehyde reductase irreversible
   2-Hydroxy-3-oxopropanoate + proton + Nicotinamide adenine dinucleotide - reduced -> D-glycerate + Nicotinamide adenine dinucleotide  (cytosol)
   Genes: SG9_RS09850 or SG9_RS21690

7. tartronate semialdehyde reductase, NADP, EC 1.1.1.60
   2-Hydroxy-3-oxopropanoate + proton + Nicotinamide adenine dinucleotide phosphate - reduced <-> D-glycerate + Nicotinamide adenine dinucleotide phosphate  (cytosol)
   Genes: SG9_RS09850 or SG9_RS21690
   MetaNetX MNXR6034

8. Glyoxylate Oxidase
   glyoxylate + Water + Nicotinamide adenine dinucleotide -> 2 proton + Nicotinamide adenine dinucleotide - reduced + oxalate(2-)  (cytosol)
   Genes: SG9_RS21135
   MetaNetX MNXR100304

9. lacaldehyde reductase (S-propane-1,2-diol forming), EC 1.1.1.77
   proton + (S)-lactaldehyde + Nicotinamide adenine dinucleotide - reduced <-> (S)-propane-1,2-diol + Nicotinamide adenine dinucleotide  (cytosol)
   Genes: SG9_RS20450
   Rhea 15936; KEGG R02258; MetaNetX MNXR95714

10. Phosphoglycolate Phosphatase, EC 3.1.3.18
   2-phosphonatoglycolate(3-) + Water -> glycolate + hydrogenphosphate  (cytosol)
   Genes: SG9_RS25545
   MetaNetX MNXR4193

11. L(+)-tartrate dehydratase, EC 4.2.1.32
   L-tartrate -> Water + Oxaloacetate  (cytosol)
   Genes: SG9_RS22190 or (SG9_RS22195 or SG9_RS10885 or SG9_RS29140)
   MetaNetX MNXR8544